AGORA2 Escherichia coli FDA505: Squalene and cholesterol synthesis
Organism: Escherichia coli FDA505
4 reactions and 7 genes.

1. Diphosphomevalonate Decarboxylase, Cytosol
   (R)-5-Diphosphomevalonate + ATP => ADP + Carbon dioxide + Isopentenyl diphosphate + hydrogenphosphate  (cytosol)
   Genes: WP_000137640.1

2. Isopentenyl-Diphosphate D-Isomerase, EC 5.3.3.2
   Isopentenyl diphosphate <=> Dimethylallyl diphosphate  (cytosol)
   Genes: WP_001192814.1 or ECFDA505_RS07850

3. (2E,6E)-farnesyl-diphosphate diphosphate-lyase(alpha-farnesene-forming)
   Farnesyl diphosphate <=> alpha-Farnesene + Diphosphate  (cytosol)
   Genes: ECFDA505_RS10645 or WP_001297933.1

4. Mevalonate Kinase (ATP) Cytosol
   ATP + (R)-mevalonate => (R)-5-phosphonatomevalonate(3-) + ADP + proton  (cytosol)
   Genes: ECFDA505_RS10315 or WP_001219315.1